CA (cumbof/muODE): UDP-N-acetylmuramoyl-pentapeptide biosynthesis I (meso-diaminopimelate containing)
Organism: an organism or community that the file does not name
10 reactions and 9 genes.

1. glutamate racemase, EC 5.1.1.3
   L-Glutamate <=> D-Glutamate  (cytosol)
   Genes: AAVN02000003_1_132

2. UDP-N-acetylmuramoyl-L-alanine:D-glutamate ligase(ADP-forming), EC 6.3.2.9
   ATP + D-Glutamate + UDP-N-acetylmuramoyl-L-alanine => Phosphate + H+ + ADP + UDP-N-acetylmuramoyl-L-alanyl-D-glutamate  (cytosol)
   Genes: AAVN02000001_1_306

3. UDP-N-acetylmuramoyl-L-alanyl-D-glutamate:(L)-meso-2,6-diaminoheptanedioate gamma-ligase (ADP-forming), EC 6.3.2.13
   ATP + UDP-N-acetylmuramoyl-L-alanyl-D-glutamate + meso-2,6-Diaminopimelate => Phosphate + H+ + ADP + UDP-N-acetylmuramoyl-L-alanyl-D-gamma-glutamyl-meso-2-6-diaminopimelate  (cytosol)
   Genes: AAVN02000003_1_130

4. UDP-N-acetylmuramoyl-L-alanyl-D-glutamyl-meso-2,6-diaminoheptanedioate:D-alanyl-D-alanine ligase(ADP-forming), EC 6.3.2.10
   ATP + Ala-Ala + UDP-N-acetylmuramoyl-L-alanyl-D-gamma-glutamyl-meso-2-6-diaminopimelate => Phosphate + H+ + ADP + UDP-N-acetylmuramoyl-L-alanyl-D-glutamyl-6-carboxy-L-lysyl-D-alanyl- D-alanine  (cytosol)
   Genes: AAVN02000001_1_308

5. Phosphoenolpyruvate:UDP-N-acetyl-D-glucosamine 1-carboxyvinyl-transferase, EC 2.5.1.7
   Phosphoenolpyruvate + UDP-N-acetylglucosamine => Phosphate + UDP-N-acetylglucosamine enolpyruvate  (cytosol)
   Genes: AAVN02000007_1_107

6. UDP-N-acetylmuramate:NADP+ oxidoreductase, EC 1.3.1.98
   H+ + NADH + UDP-N-acetylglucosamine enolpyruvate => NAD + UDP-MurNAc  (cytosol)
   Genes: AAVN02000001_1_302 or AAVN02000009_1_23

7. UDP-N-acetylmuramate:L-alanine ligase (ADP-forming), EC 6.3.2.8
   ATP + L-Alanine + UDP-MurNAc => Phosphate + H+ + ADP + UDP-N-acetylmuramoyl-L-alanine  (cytosol)
   Genes: AAVN02000001_1_303

8. UDP-N-acetylmuramate:NADP+ oxidoreductase, EC 1.3.1.98
   H+ + NADPH + UDP-N-acetylglucosamine enolpyruvate => NADP + UDP-MurNAc  (cytosol)
   Genes: AAVN02000001_1_302 or AAVN02000009_1_23

9. D-AlanineD-Alanine ligase (ADP-forming), EC 6.3.2.4
   ATP + 2 D-Alanine => Phosphate + H+ + ADP + Ala-Ala  (cytosol)
   Genes: AAVN02000013_1_19

10. UDP-N-acetylmuramoyl-L-alanyl-D-glutamyl-L-lysine:alanyl-D-alanine ligase (ADP-forming), EC 6.3.2.10
   ATP + Ala-Ala + UDP-N-acetylmuramoyl-L-alanyl-D-glutamyl-L-lysine => Phosphate + H+ + ADP + UDP-N-acetylmuramoyl-L-alanyl-D-glutamyl-L-lysyl-D-alanyl-D-alanine  (cytosol)
   Genes: AAVN02000001_1_308

Genes: AAVN02000003_1_132, AAVN02000007_1_107, AAVN02000013_1_19, AAVN02000001_1_306, AAVN02000003_1_130, AAVN02000001_1_302, AAVN02000009_1_23, AAVN02000001_1_303, AAVN02000001_1_308